Ascorbate and aldarate metabolism in an organism or community that the file does not name
Subsystem of iCHO3K_cho_generic_unblocked (LewisLabUCSD/iCHO3K), a genome-scale metabolic model of an organism or community that the file does not name. It holds 9 reactions and 5 genes.
The model file names no subsystems; reactions are grouped by the subsystem or pathway that their identifiers have in BiGG, VMH, KEGG or MetaCyc, so a group may be only a fragment of its pathway.

- l-gulonate + H+ <-> l-gulono-1,4-lactone + h2o in the endoplasmic reticulum. gluconolactonase, endoplasmic reticulum (EC 3.1.1.17, 3.1.1.25), encoded by 100752401.
- l-gulono-1,4-lactone + o2 -> l-ascorbate + hydrogen peroxide + H+ in the endoplasmic reticulum. gulonolactone oxidase, endoplasmic reticulum (EC 1.1.3.8), encoded by 100760306.
- l-gulono-1,4-lactone + NADP+ <-> d-glucurono-6,3-lactone + H+ + NADPH in the cytosol. glucuronolactone reductase (EC 1.1.1.20), no gene assigned.
- d-glucuronate + H+ <-> d-glucurono-6,3-lactone + h2o in the endoplasmic reticulum. uronolactonase, endoplasmic reticulum (EC 3.1.1.19), no gene assigned.
- l-ascorbate + hydrogen peroxide -> dehydroascorbate + h2o in the cytosol. L-ascorbate peroxidase, no gene assigned.
- dehydroascorbate + h2o -> H+ + 2,3-dioxo-l-gulonate in the cytosol. L-Dehydroascorbate lactonohydrolase (EC 3.1.1.17), encoded by 100752401.
- 2,3-dioxo-l-gulonate + hydrogen peroxide -> 2 H+ + oxalate + l-threonate in the cytosol. 2,3-dioxo-L-gulonate:hydrogen peroxide oxireductase, no gene assigned.
- dehydroascorbate + NADPH -> l-ascorbate + NADP+ in the cytosol. dehydroascorbate reductase, encoded by 100757688 or 100766426 or 100758427.
- dehydroascorbate + 2 reduced glutathione -> l-ascorbate + oxidized glutathione in the cytosol. Glutathione dehydrogenase (dehydroascorbate reductase) (EC 1.8.5.1), encoded by 100758427.